Organism: Saccharomyces cerevisiae
Category: Metabolite Pathway / Metabolic

## Description
The biosynthesis of cardiolipin (CL) begins in the endoplasmic reticulum. Glycerone phosphate interacts with an NADPH resulting in the release of NADP and glycerol 3-phosphate. Glycerol 3-phosphate reacts with glycerol-3-phosphate O-acyltransferase resulting in the release of 1-acyl-sn-glycerol 3-phosphate (lysophosphatidic acid or LysoPA). The resulting compound reacts with an acyl-CoA via lysophosphatidate acyltransferase, resulting in the release of a phosphatidic acid (PA or 1,2-diacyl-sn-glycerol 3-phosphate). Phosphatidic acid is transported to the mitochondrial outer membrane. Once in, it gets transported into the mitochondrial inner membrane. The phosphatidic acid reacts with cytidine triphosphate through a phosphatidate cytidyltransferase resulting in the release of a CDP-diacylglycerol (CDP-DG). The resulting compound reacts with a glycerol 3-phosphate through a CDP-diacylglycerol-glycerol-3-phosphate 3-phosphatidyltransferase resulting in the release of cytidine monophosphate and phosphatidylglycerophosphate (PGP). PGP reacts with phosphatidylglycerophosphatase GEP4 resulting in the release of phosphatidylglycerol (PG). PG reacts with a CDP-DG through a cardiolipin synthase resulting in the release of CL and cytidine monophosphate. Cardiolipin remodelling begins with the removal of an acyl chain to form 1-monolysocardiolipin (1-MLCL) via the lipase Cld1p. This is followed by the enzyme Taz1p transferring an acyl chain from a phospholipid (e.g. phosphatidylcholine) to reform cardiolipin.

## Reactions and transport
1. Hydrogen Ion + Glycerone phosphate + NADPH => NADP + Glycerol 3-phosphate
2. (2E)-Hexadecenoyl-CoA + Glycerol 3-phosphate => Coenzyme A + 1-palmitoylglycerol 3-phosphate; catalysed by Glycerol-3-phosphate O-acyltransferase (GPT2, SCT1)
3. Palmityl-CoA + 1-palmitoylglycerol 3-phosphate => Coenzyme A + PA(14:0/16:1(11Z)); catalysed by oleoyl-CoA: lysophosphatidate acyltransferase (LOA1, ALE1, TGL4, SLC1, TGL5)
4. Transport: PA(14:0/16:1(11Z)) [Mitochondrial Outer Membrane] => PA(14:0/16:1(11Z)) [Inner Membrane]; transporter: Ups1/Mdm35p heterodimer (UPS1, MDM35)
5. Transport: PA(14:0/16:1(11Z)) [Endoplasmic Reticulum] => PA(14:0/16:1(11Z)) [Mitochondrial Outer Membrane]; transporter: ERMES COMPLEX (MMM1, MDM12, MDM10, MDM34)
6. PA(14:0/16:1(11Z)) + Cytidine triphosphate + Hydrogen Ion => CDP-DG(14:0/16:1(11Z)) + Pyrophosphate; catalysed by Phosphatidate cytidylyltransferase (CDS1, TAM41); EC 2.7.7.41
7. CDP-DG(14:0/16:1(11Z)) + Glycerol 3-phosphate => Cytidine monophosphate + Hydrogen Ion + PGP(14:0/16:1(11Z)); catalysed by CDP-diacylglycerol--glycerol-3-phosphate 3-phosphatidyltransferase (PGS1); EC 2.7.8.5
8. Water + PGP(14:0/16:1(11Z)) => PG(14:0/16:1(11Z)) + Phosphate; catalysed by Phosphatidylglycerophosphatase GEP4, mitochondrial (GEP4); EC 3.1.3.27
9. PG(14:0/16:1(11Z)) + CDP-DG(16:1(11Z)/20:1(13Z)) => Cytidine monophosphate + Hydrogen Ion + CL(14:0/16:1(11Z)/16:1(11Z)/20:1(13Z)); catalysed by Cardiolipin synthase (CMP-forming) (CRD1); EC 2.7.8.41
10. CL(14:0/16:1(11Z)/16:1(11Z)/20:1(13Z)) => CL(14:0/16:1(11Z)/16:1(11Z)/20:1(13Z)) (the change is not specified)
11. CL(14:0/16:1(11Z)/16:1(11Z)/20:1(13Z)) => 1-MLCL(0:0/16:0/16:0/16:0); catalysed by lipase Cldp1 (CENPK1137D_3078)
12. 1-MLCL(0:0/16:0/16:0/16:0) => 2-MLCL(16:0/16:0/16:0/0:0)
13. 2-MLCL(16:0/16:0/16:0/0:0) => 2-MLCL(16:0/16:0/16:0/0:0) (the change is not specified)
14. 2-MLCL(16:0/16:0/16:0/0:0) => CL(14:0/16:1(11Z)/16:1(11Z)/20:1(13Z)); catalysed by transacylase Taz1p (CENPK1137D_1833)

## Proteins
Glycerol-3-phosphate O-acyltransferase 2 (GPT2, P36148); Glycerol-3-phosphate O-acyltransferase 1 (SCT1, P32784); acyl-CoA:lyso-phospholipid acyltransferase (ALE1, Q08548); Probable 1-acyl-sn-glycerol-3-phosphate acyltransferase (SLC1, P33333); Lipase 4 (TGL4, P36165); Lysophosphatidic acid:oleoyl-CoA acyltransferase 1 (LOA1, Q06508); Lipase 5 (TGL5, Q12043); CDP-diacylglycerol--glycerol-3-phosphate 3-phosphatidyltransferase (PGS1, P25578); Phosphatidate cytidylyltransferase, mitochondrial (TAM41, P53230); Phosphatidylglycerophosphatase GEP4, mitochondrial (GEP4, P38812); Protein UPS1, mitochondrial (UPS1, Q05776); Mitochondrial distribution and morphology protein 34 (MDM34, P53083); Phosphatidate cytidylyltransferase (CDS1, P38221); Mitochondrial distribution and morphology protein 35 (MDM35, O60200); Maintenance of mitochondrial morphology protein 1 (MMM1, P41800); Mitochondrial distribution and morphology protein 10 (MDM10, P18409); Mitochondrial distribution and morphology protein 12 (MDM12, Q92328); Cardiolipin synthase (CMP-forming) (CRD1, Q07560); lipase Cldp1 (CENPK1137D_3078, N1P9W4); transacylase Taz1p (CENPK1137D_1833, N1NWI7)

## Metabolites
(2E)-Hexadecenoyl-CoA; 1-MLCL(0:0/16:0/16:0/16:0); 1-palmitoylglycerol 3-phosphate; 2-MLCL(16:0/16:0/16:0/0:0); CDP-DG(14:0/16:1(11Z)); CDP-DG(16:1(11Z)/20:1(13Z)); CL(14:0/16:1(11Z)/16:1(11Z)/20:1(13Z)); Coenzyme A; Cytidine monophosphate; Cytidine triphosphate; Glycerol 3-phosphate; Glycerone phosphate; Hydrogen Ion; NADP; NADPH; PA(14:0/16:1(11Z)); PG(14:0/16:1(11Z)); PGP(14:0/16:1(11Z)); Palmityl-CoA; Phosphate; Pyrophosphate; Water

## References
PMID 8196651, PMID 7961476, PMID 15210723, PMID 7476212, PMID 8789261, PMID 9169874, PMID 11544256, PMID 8196765, PMID 24374639, PMID 7608137, PMID 1332308, PMID 8972579, PMID 8203164

Pathway: Cardiolipin Biosynthesis CL(14:0/16:1(11Z)/16:1(11Z)/20:1(13Z)) (SMP0008209, PW009067)